One subsystem of ModelinRefCondition_dhf_c (bgoli/cbmpy-dev), a genome-scale metabolic model of an organism or community that the file does not name: 23 reactions.
The model file names no subsystems; reactions are grouped by the subsystem or pathway that their identifiers have in BiGG, VMH, KEGG or MetaCyc, so a group may be only a fragment of its pathway.

1. Phosphatidate phosphatase (n-C18_3)
   H2O + 1,2-dioctadec-6-9-12-trienoyl-sn-glycerol 3-phosphate => Phosphate + 1,2-Diacyl-sn-glycerol (dioctadec-6-9-12-trienoyl, n-C18_3)  (cytosol)

2. UDPgalactose_1,2-diacylglycerol 3-beta-D-galactosyltransferase (n-C18_3)
   UDPgalactose + 1,2-Diacyl-sn-glycerol (dioctadec-6-9-12-trienoyl, n-C18_3) => H+ + UDP + 1,2-Diacyl-3-beta-D-galactosyl-sn-glycerol (n-C18_3)  (cytosol)

3. digalactosyldiacylglycerol synthase (n-C18_3)
   UDPgalactose + 1,2-Diacyl-3-beta-D-galactosyl-sn-glycerol (n-C18_3) => UDP + Digalactosyl-diacylglycerol(n-C18_3)  (cytosol)

4. Phosphatidate phosphatase (n-C18_1)
   H2O + 1,2-dioctadec-9-enoyl-sn-glycerol 3-phosphate => Phosphate + 1,2-Diacyl-sn-glycerol (dioctadec-9-enoyl, n-C18_1)  (cytosol)

5. UDPgalactose_1,2-diacylglycerol 3-beta-D-galactosyltransferase (n-C18_1)
   UDPgalactose + 1,2-Diacyl-sn-glycerol (dioctadec-9-enoyl, n-C18_1) => H+ + UDP + 1,2-Diacyl-3-beta-D-galactosyl-sn-glycerol (n-C18_1)  (cytosol)

6. digalactosyldiacylglycerol synthase (n-C18_1)
   UDPgalactose + 1,2-Diacyl-3-beta-D-galactosyl-sn-glycerol (n-C18_1) => UDP + Digalactosyl-diacylglycerol(n-C18_1)  (cytosol)

7. Phosphatidate phosphatase (n-C18_4)
   H2O + 1,2-dioctadec-6-9-12-15-tetraenoyl-sn-glycerol 3-phosphate => Phosphate + 1,2-Diacyl-sn-glycerol (dioctadec-6-9-12-15-tetraenoyl, n-C18_4)  (cytosol)

8. UDPgalactose_1,2-diacylglycerol 3-beta-D-galactosyltransferase (n-C18_4)
   UDPgalactose + 1,2-Diacyl-sn-glycerol (dioctadec-6-9-12-15-tetraenoyl, n-C18_4) => H+ + UDP + 1,2-Diacyl-3-beta-D-galactosyl-sn-glycerol (n-C18_4)  (cytosol)

9. digalactosyldiacylglycerol synthase (n-C18_4)
   UDPgalactose + 1,2-Diacyl-3-beta-D-galactosyl-sn-glycerol (n-C18_4) => UDP + Digalactosyl-diacylglycerol(n-C18_4)  (cytosol)

10. Phosphatidate phosphatase (n-C18_2)
   H2O + 1,2-dioctadec-9-12-dienoyl-sn-glycerol 3-phosphate => Phosphate + 1,2-Diacyl-sn-glycerol (dioctadec-9-12-dienoyl, n-C18_2)  (cytosol)

11. UDPgalactose_1,2-diacylglycerol 3-beta-D-galactosyltransferase (n-C18_2)
   UDPgalactose + 1,2-Diacyl-sn-glycerol (dioctadec-9-12-dienoyl, n-C18_2) => H+ + UDP + 1,2-Diacyl-3-beta-D-galactosyl-sn-glycerol (n-C18_2)  (cytosol)

12. digalactosyldiacylglycerol synthase (n-C18_2)
   UDPgalactose + 1,2-Diacyl-3-beta-D-galactosyl-sn-glycerol (n-C18_2) => UDP + Digalactosyl-diacylglycerol(n-C18_2)  (cytosol)

13. UDPgalactose_1,2-diacylglycerol 3-beta-D-galactosyltransferase (n-C16_0)
   UDPgalactose + 1,2-Diacyl-sn-glycerol (dihexadecanoyl, n-C16_0) => H+ + 1,2-Diacyl-3-beta-D-galactosyl-sn-glycerol (n-C16) + UDP  (cytosol)

14. digalactosyldiacylglycerol synthase (n-C16_0)
   UDPgalactose + 1,2-Diacyl-3-beta-D-galactosyl-sn-glycerol (n-C16) => Digalactosyl-diacylglycerol(n-C16) + UDP  (cytosol)

15. UDPgalactose_1,2-diacylglycerol 3-beta-D-galactosyltransferase (n-C16_1)
   UDPgalactose + 1,2-Diacyl-sn-glycerol (dihexadec-9-enoyl, n-C16_1) => H+ + UDP + 1,2-Diacyl-3-beta-D-galactosyl-sn-glycerol (n-C16_1)  (cytosol)

16. digalactosyldiacylglycerol synthase (n-C16_1)
   UDPgalactose + 1,2-Diacyl-3-beta-D-galactosyl-sn-glycerol (n-C16_1) => UDP + Digalactosyl-diacylglycerol(n-C16_1)  (cytosol)

17. UDPgalactose_1,2-diacylglycerol 3-beta-D-galactosyltransferase (n-C18_1)
   UDPgalactose + 1,2-Diacyl-sn-glycerol (dioctadec-11-enoyl, n-C18_1) => H+ + UDP + 1,2-Diacyl-3-beta-D-galactosyl-sn-glycerol (n-C18_1)  (cytosol)

18. digalactosyldiacylglycerol synthase (n-C18_1)
   UDPgalactose + 1,2-Diacyl-3-beta-D-galactosyl-sn-glycerol (n-C18_1) => UDP + Digalactosyl-diacylglycerol(n-C18_1)  (cytosol)

19. UDPgalactose_1,2-diacylglycerol 3-beta-D-galactosyltransferase (n-C18_0)
   UDPgalactose + 1,2-Diacyl-sn-glycerol (dioctadecanoyl, n-C18_0) => H+ + UDP + 1,2-Diacyl-3-beta-D-galactosyl-sn-glycerol (n-C18_0)  (cytosol)

20. digalactosyldiacylglycerol synthase (n-C18_0)
   UDPgalactose + 1,2-Diacyl-3-beta-D-galactosyl-sn-glycerol (n-C18_0) => UDP + Digalactosyl-diacylglycerol(n-C18_0)  (cytosol)

21. Phosphatidate phosphatase (n-C18_3)
   H2O + 1,2-dioctadec-9-12-15-trienoyl-sn-glycerol 3-phosphate => Phosphate + 1,2-Diacyl-sn-glycerol (dioctadec-9-12-15-trienoyl, n-C18_3)  (cytosol)

22. UDPgalactose_1,2-diacylglycerol 3-beta-D-galactosyltransferase (n-C18_3)
   UDPgalactose + 1,2-Diacyl-sn-glycerol (dioctadec-9-12-15-trienoyl, n-C18_3) => H+ + UDP + 1,2-Diacyl-3-beta-D-galactosyl-sn-glycerol (n-C18_3)  (cytosol)

23. digalactosyldiacylglycerol synthase (n-C18_3)
   UDPgalactose + 1,2-Diacyl-3-beta-D-galactosyl-sn-glycerol (n-C18_3) => UDP + Digalactosyl-diacylglycerol(n-C18_3)  (cytosol)

Subsystem: Galactolipids metabolism